Lactobacillus plantarum strain CIF17A4 (Tjmoutinho/Lactobacillus): Exchange and demand reactions
Organism: Lactiplantibacillus plantarum
99 reactions.

Boundary reactions, extracellular, both ways: H+; L-methionine R-oxide; Pb; Glycine; L-alanylglycine; ala-L-Thr-L; ala-L-glu-L; Salicin; Cd2+; GLUM; D-Fructose; Glycerol-3-phosphate; H2O; L-Glutamate; Na+; Cu2+; D-Mannitol; Cys-Gly; GLCN; NH3; Fe2+; Maltose; Glycerol; Gly-Met; Phosphate; L-Methionine; Choline sulfate; Zn2+; Choline; ala-L-asp-L; Sucrose; Dulcose; Gly-Phe; D-Serine; L-Serine; Xylose; Ferrichrome; D-Methionine; N-Acetyl-D-glucosamine; Butyro-betaine; Gly-Cys; Ursin; XAN; Gly-Gln; Allantoin; Riboflavin; Sorbitol; D-Alanine; Cytosine; Mg; L-Malate; K+; D-Mannose; Thiamin; L-Lactate; L-Lysine; BET; Gly-Tyr; fe3; Mn2+; Co2+; ARSENOBETAINE; L-Methionine S-oxide; 2-Oxoglutarate; Hg2+; Ala-Leu; gly-asp-L; D-Glucose; TRHL; D-Ribose; HYXN; crotonobetaine; gly-pro-L; Gly-Leu; BIOT; O2; gly-glu-L; Ala-Gln; Uracil; L-Glutamine; met-L-ala-L; gly-asn-L; Ala-His; CELB; CO2; Lanosterol; Heme; L-Isoleucine; Sulfate; Ca2+; Spermidine; Cl-; Folate; Menaquinone 7; PAN; ocdca; Nicotinamide ribonucleotide; L-Valine.
Boundary reactions, cytosol, both ways: Biomass.